Riboflavin metabolism in Streptococcus sp. HSISS3
Subsystem of 1316412.3 (emmamglass/PATHGENN), a genome-scale metabolic model of Streptococcus sp. HSISS3. It holds 4 reactions and 12 genes.
The model file names no subsystems; reactions are grouped by the subsystem or pathway that their identifiers have in BiGG, VMH, KEGG or MetaCyc, so a group may be only a fragment of its pathway.
The model names genes by KEGG entries, such as bcoh:BC6307_04420. These are probably homologs, not this organism's own genes.

reaction | equation | compartment | EC | gene rule | PMID
5-amino-6-(5-phosphoribitylamino)uracil phosphatase | 5-Amino-6--5-phosphoribitylaminouracil + H2O => 4--1-D-Ribitylamino-5-aminouracil + Phosphate | cytosol | 3.1.3.-, 3.1.3.104 | bcoh:BC6307_04420 or bbev:BBEV_1660 or stf:Ssal_01859 or jpo:G7058_09715 or bson:S101395_04515 or erm:EYR00_04730 or baq:BACAU_0363 or bcir:C2I06_06820 or bthv:CQJ30_07105 | -
Fmn Hydrolase | H2O + FMN => Riboflavin + Phosphate + H+ | cytosol | 3.1.3.-, 3.1.3.102, 3.1.3.2 | jpo:G7058_09715 or erm:EYR00_04730 | -
ATP:riboflavin 5'-phosphotransferase | ATP + Riboflavin <=> ADP + FMN | cytosol | 2.7.1.26 | stj:SALIVA_1101 or sbr:SY1_23010 or clo:HMPREF0868_0253 | -
ATP:FMN adenylyltransferase | ATP + FMN => PPi + FAD | cytosol | 2.7.7.2 | stj:SALIVA_1101 or sbr:SY1_23010 or clo:HMPREF0868_0253 | -

Genes: bcoh:BC6307_04420, bbev:BBEV_1660, stf:Ssal_01859, jpo:G7058_09715, bson:S101395_04515, erm:EYR00_04730, baq:BACAU_0363, bcir:C2I06_06820, bthv:CQJ30_07105, stj:SALIVA_1101, sbr:SY1_23010, clo:HMPREF0868_0253